# Cardiolipin Biosynthesis CL(20:5(5Z,8Z,11Z,14Z,17Z)/16:0/22:5(7Z,10Z,13Z,16Z,19Z)/14:0) (SMP0233798)

Organism: Homo sapiens
Category: Metabolite Pathway / Metabolic

## Description
Cardiolipin (CL) is an important component of the inner mitochondrial membrane where it constitutes about 20% of the total lipid composition. It is essential for the optimal function of numerous enzymes that are involved in mitochondrial energy metabolism (Wikipedia). Cardiolipin biosynthesis occurs mainly in the mitochondria, but there also exists an alternative synthesis route for CDP-diacylglycerol that takes place in the endoplasmic reticulum. This second route may supplement this pathway. All membrane-localized enzymes are coloured dark green in the image. First, dihydroxyacetone phosphate (or glycerone phosphate) from glycolysis is used by the cytosolic enzyme glycerol-3-phosphate dehydrogenase [NAD(+)] to synthesize sn-glycerol 3-phosphate. Second, the mitochondrial outer membrane enzyme glycerol-3-phosphate acyltransferase esterifies an acyl-group to the sn-1 position of sn-glycerol 3-phosphate to form 1-acyl-sn-glycerol 3-phosphate (lysophosphatidic acid or LPA). Third, the enzyme 1-acyl-sn-glycerol-3-phosphate acyltransferase converts LPA into phosphatidic acid (PA or 1,2-diacyl-sn-glycerol 3-phosphate) by esterifying an acyl-group to the sn-2 position of the glycerol backbone. PA is then transferred to the inner mitochondrial membrane to continue cardiolipin synthesis. Fourth, magnesium-dependent phosphatidate cytidylyltransferase catalyzes the conversion of PA into CDP-diacylglycerol. Fifth, CDP-diacylglycerol--glycerol-3-phosphate 3-phosphatidyltransferase synthesizes phosphatidylglycerophosphate (PGP). Sixth, phosphatidylglycerophosphatase and protein-tyrosine phosphatase dephosphorylates PGP to form phosphatidylglycerol (PG). Last, cardiolipin synthase catalyzes the synthesis of cardiolipin by transferring a phosphatidyl group from a second CDP-diacylglycerol to PG. It requires a divalent metal cation cofactor.

## Proteins
Glycerol-3-phosphate dehydrogenase [NAD(+)], cytoplasmic (GPD1, P21695); 1-Acyl-sn-glycerol-3-phosphate acyltransferase epsilon (AGPAT5, Q9NUQ2); Phosphatidate cytidylyltransferase 2 (CDS2, O95674); CDP-diacylglycerol--glycerol-3-phosphate 3-phosphatidyltransferase, mitochondrial (PGS1, Q32NB8); Phosphatidylglycerophosphatase and protein-tyrosine phosphatase 1 (PTPMT1, Q8WUK0); Cardiolipin synthase (CRLS1, Q9UJA2); Glycerol-3-phosphate acyltransferase

## Genes in the diagram
GPAM

## Metabolites
Coenzyme A; Cytidine monophosphate; Cytidine triphosphate; Dihydroxyacetone phosphate; Eicosapentaenoyl-CoA; Glycerol 3-phosphate; Hydrogen Ion; LysoPA(20:5(5Z,8Z,11Z,14Z,17Z)/0:0); NAD; NADH; PA(20:5(5Z,8Z,11Z,14Z,17Z)/16:0); PG(16:0/16:0); Phosphate; Pyrophosphate; Water

## Reactions among these elements
1. Dihydroxyacetone phosphate + NADH => Glycerol 3-phosphate + NAD; catalysed by Glycerol-3-phosphate dehydrogenase [NAD(+)], cytoplasmic (GPD1)
2. Eicosapentaenoyl-CoA + Glycerol 3-phosphate => Coenzyme A + LysoPA(20:5(5Z,8Z,11Z,14Z,17Z)/0:0); catalysed by Glycerol-3-phosphate acyltransferase (GPAM)

## References
PMID 16678169, PMID 21173190, PMID 22409430, PMID 16460752, PMID 24549054, PMID 7772607, PMID 14702039, PMID 17974005